Cysteine degradation I in Homo sapiens
Subsystem of S1SBMLmodel (Ilchaffurin/Cobrapy_analysis_internship), a genome-scale metabolic model of Homo sapiens. It holds 3 reactions and 3 genes.

1. CYSO L-Cysteine + Oxygen --> 3-Sulfino-L-alanine, EC 1.13.11.20
   Oxygen + L-Cysteine → 2 H + 3-Sulfino-L-alanine  (cytosol)
   Genes: CDO1

2. 3SALATAi 3-Sulfino-L-alanine + 2-Oxoglutarate --> 3-Sulfinylpyruvate + L-Glutamate, EC 2.6.1.1
   H + 2-Oxoglutarate + 3-Sulfino-L-alanine ⇌ L-Glutamate + 3-Sulfinylpyruvate  (cytosol)
   Genes: GOT1

3. 3SPYRSP 3-Sulfinylpyruvate + H2O --> Sulfite + Pyruvate, EC 3.13.1
   H2O + 3-Sulfinylpyruvate ⇌ H + Pyruvate + Sulfite  (cytosol)
   Genes: Non-Enzymatic

Genes: CDO1, GOT1, Non-Enzymatic